NT5003 (franciscozorrilla/melanie_screen_GEMs): Pyruvate metabolism
Organism: an organism or community that the file does not name
11 reactions and 18 genes.
The model file names no subsystems; reactions are grouped by the subsystem or pathway that their identifiers have in BiGG, VMH, KEGG or MetaCyc, so a group may be only a fragment of its pathway.

1. Acetate kinase, EC 2.7.2.15
   Acetate + ATP <=> Acetyl phosphate + ADP  (cytosol)
   Genes: NZ_CP069563_1_2372 or NZ_CP069563_1_679

2. Phosphotransacetylase, EC 2.3.1.8
   Acetyl-CoA + Phosphate <=> Acetyl phosphate + CoA  (cytosol)
   Genes: NZ_CP069563_1_2373 or NZ_CP069563_1_3017

3. Alcohol dehydrogenase (ethanol), EC 1.1.1.71
   Ethanol + NAD+ <=> Acetaldehyde + H+ + NADH  (cytosol)
   Genes: NZ_CP069563_1_3385

4. Acetaldehyde dehydrogenase (acetylating), EC 1.2.1.10
   Acetaldehyde + CoA + NAD+ <=> Acetyl-CoA + H+ + NADH  (cytosol)
   Genes: NZ_CP069563_1_138

5. D-Lactaldehyde NAD+ oxidoreductase (glutathione-formylating)
   Reduced glutathione + D-Lactaldehyde + NAD+ <=> H+ + (R)-S-Lactoylglutathione + NADH  (cytosol)
   Genes: NZ_CP069563_1_1698

6. D-lactate dehydrogenase, EC 1.1.1.28
   D-Lactate + NAD+ <=> H+ + NADH + Pyruvate  (cytosol)
   Genes: NZ_CP069563_1_1581

7. Pyruvate formate lyase, EC 2.3.1.54
   CoA + Pyruvate => Acetyl-CoA + Formate  (cytosol)
   Genes: NZ_CP069563_1_1651 or NZ_CP069563_1_1652 or NZ_CP069563_1_2972 or NZ_CP069563_1_2973 or (NZ_CP069563_1_1651 and NZ_CP069563_1_1652) or (NZ_CP069563_1_2972 and NZ_CP069563_1_2973)

8. Pyruvate flavodoxin oxidoreductase, EC 1.2.7.-, 1.2.7.1
   CoA + H+ + Pyruvate + Flavodoxin (oxidized) - obsolete => Acetyl-CoA + CO2 + Flavodoxin (reduced) - obsolete  (cytosol)
   Genes: NZ_CP069563_1_118 or NZ_CP069563_1_2844

9. Pyruvate synthase
   CoA + 2 Flavodoxin semi oxidized + Pyruvate => Acetyl-CoA + CO2 + 2 Flavodoxin reduced + H+  (cytosol)
   Genes: NZ_CP069563_1_118

10. Sodium transport out via ABC system, EC 3.6.3.15, 3.6.3.7
   ATP [cytosol] + H2O [cytosol] + Sodium [cytosol] => ADP [cytosol] + H+ [cytosol] + Phosphate [cytosol] + Sodium [extracellular space]
   Genes: NZ_CP069563_1_3186

11. Oxaloacetate decarboxylase, EC 4.1.1.3
   H+ + Oxaloacetate => CO2 + Pyruvate  (cytosol)
   Genes: NZ_CP069563_1_3967 or NZ_CP069563_1_3968 or (NZ_CP069563_1_1160 and NZ_CP069563_1_3967)